A KEGG organism pathway
Organism: Nonomuraea fuscirosea (Prokaryotes > Bacteria > Actinomycetota > Nonomuraea)
The steps and any description are KEGG's general ones. This genome's genes are matched to them by orthology.

Reaction sequence 1:
Step 1: ADP => dADP. dADP + Thioredoxin disulfide + H2O <=> Thioredoxin + ADP (R02017, EC 1.17.4.1). Catalysed by ribonucleoside-diphosphate reductase alpha chain: OIE67_06370, OIE67_09655; ribonucleoside-diphosphate reductase beta chain: OIE67_09660.
Step 2: dADP <=> dATP. ATP + dADP <=> ADP + dATP (R01137, EC 2.7.4.6). Catalysed by nucleoside-diphosphate kinase: ndk (OIE67_05625).
Step 3: New starting compound: GDP => dGDP. dGDP + Thioredoxin disulfide + H2O <=> GDP + Thioredoxin (R02019, EC 1.17.4.1). Catalysed by ribonucleoside-diphosphate reductase alpha chain: OIE67_06370, OIE67_09655; ribonucleoside-diphosphate reductase beta chain: OIE67_09660.
Step 4: dGDP <=> dGTP. ATP + dGDP <=> ADP + dGTP (R01857, EC 2.7.4.6). Catalysed by nucleoside-diphosphate kinase: ndk.
Step 5: New starting compound: CDP => dCDP. dCDP + Thioredoxin disulfide + H2O <=> Thioredoxin + CDP (R02024, EC 1.17.4.1). Catalysed by ribonucleoside-diphosphate reductase alpha chain: OIE67_06370, OIE67_09655; ribonucleoside-diphosphate reductase beta chain: OIE67_09660.
Step 6: dCDP <=> dCTP. ATP + dCDP <=> ADP + dCTP (R02326, EC 2.7.4.6). Catalysed by nucleoside-diphosphate kinase: ndk.
Step 7: New starting compound: UDP <=> dUDP. dUDP + Thioredoxin disulfide + H2O <=> Thioredoxin + UDP (R02018, EC 1.17.4.1). Catalysed by ribonucleoside-diphosphate reductase alpha chain: OIE67_06370, OIE67_09655; ribonucleoside-diphosphate reductase beta chain: OIE67_09660.
Step 8: dUDP <=> dUTP. ATP + dUDP <=> ADP + dUTP (R02331, EC 2.7.4.6). Catalysed by nucleoside-diphosphate kinase: ndk.

Reaction sequence 2:
Step 1: UDP <=> dUDP. Reaction R02018 (OIE67_06370, OIE67_09655, OIE67_09660), as in step 7 of reaction sequence 1.
Step 2: dUDP <=> dUTP. Reaction R02331 (ndk), as in step 8 of reaction sequence 1.
Step 3: dUTP => dUMP. dUTP + H2O <=> dUMP + Diphosphate (R02100, EC 3.6.1.23). Catalysed by dUTP diphosphatase: dut (OIE67_07480).
Step 4: dUMP => dTMP. 5,10-Methylenetetrahydrofolate + dUMP + NADPH + H+ <=> Tetrahydrofolate + dTMP + NADP+ (R06613, EC 2.1.1.148). Catalysed by thymidylate synthase (FAD): thyX (OIE67_23655).
Step 5: dTMP => dTDP. ATP + dTMP <=> ADP + dTDP (R02094, EC 2.7.4.9). Catalysed by dTMP kinase: tmk (OIE67_46400).
Step 6: dTDP <=> dTTP. ATP + dTDP <=> ADP + dTTP (R02093, EC 2.7.4.6). Catalysed by nucleoside-diphosphate kinase: ndk.

Reaction sequence 3:
Step 1: IMP => Xanthosine 5'-phosphate. IMP + NAD+ + H2O <=> Xanthosine 5'-phosphate + NADH + H+ (R01130, EC 1.1.1.205). Catalysed by IMP dehydrogenase: OIE67_41940, guaB (OIE67_41945).
Step 2: Xanthosine 5'-phosphate => GMP. ATP + Xanthosine 5'-phosphate + Ammonia <=> AMP + Diphosphate + GMP (R01230, EC 6.3.5.2). Catalysed by GMP synthase (glutamine-hydrolysing): guaA (OIE67_41835). Alternatively: ATP + Xanthosine 5'-phosphate + L-Glutamine + H2O <=> AMP + Diphosphate + GMP + L-Glutamate (R01231, EC 6.3.5.2). Catalysed by GMP synthase (glutamine-hydrolysing): guaA.
Step 3: GMP <=> GDP. ATP + GMP <=> ADP + GDP (R00332, EC 2.7.4.8). Catalysed by guanylate kinase: gmk (OIE67_28440), OIE67_53315.
Step 4: GDP <=> GTP. ATP + GDP <=> ADP + GTP (R00330, EC 2.7.4.6). Catalysed by nucleoside-diphosphate kinase: ndk.

Reaction sequence 4:
Step 1: UMP <=> UDP. ATP + UMP <=> ADP + UDP (R00158, EC 2.7.4.22). Catalysed by uridylate kinase: pyrH (OIE67_36915), pyrH (OIE67_43175).
Step 2: UDP <=> UTP. ATP + UDP <=> ADP + UTP (R00156, EC 2.7.4.6). Catalysed by nucleoside-diphosphate kinase: ndk.
Step 3: UTP => CTP. ATP + UTP + Ammonia <=> ADP + Orthophosphate + CTP (R00571, EC 6.3.4.2). Catalysed by CTP synthase: OIE67_27555. Alternatively: ATP + UTP + L-Glutamine + H2O <=> ADP + Orthophosphate + CTP + L-Glutamate (R00573, EC 6.3.4.2). Catalysed by CTP synthase: OIE67_27555.
Step 4: CTP <=> CDP. ATP + CDP <=> ADP + CTP (R00570, EC 2.7.4.6). Catalysed by nucleoside-diphosphate kinase: ndk.

Reaction sequence 5 (genes listed for only part of it):
Step 1: AMP => IMP. Reaction R00181. No gene is listed for this step.
Step 2: IMP => Inosine. IMP + H2O <=> Inosine + Orthophosphate (R01126, EC 3.1.3.5). Catalysed by 5'-nucleotidase: OIE67_43495; 5'-nucleotidase: OIE67_26505.
Step 3: From the substrate of step 1: AMP => Adenosine. AMP + H2O <=> Adenosine + Orthophosphate (R00183, EC 3.1.3.5). Catalysed by 5'-nucleotidase: OIE67_43495; 5'-nucleotidase: OIE67_26505.
Step 4: Adenosine => Inosine. Adenosine + H2O <=> Inosine + Ammonia (R01560, EC 3.5.4.4). Catalysed by adenosine deaminase: add (OIE67_17090), OIE67_41310, OIE67_42400; purine-nucleoside/S-methyl-5'-thioadenosine phosphorylase / adenosine deaminase: pgeF (OIE67_07935).
Step 5: Inosine <=> Hypoxanthine. Inosine + Orthophosphate <=> Hypoxanthine + alpha-D-Ribose 1-phosphate (R01863, EC 2.4.2.1). Catalysed by purine-nucleoside phosphorylase: OIE67_41265; purine-nucleoside/S-methyl-5'-thioadenosine phosphorylase / adenosine deaminase: pgeF.
Step 6: Hypoxanthine => Xanthine. Hypoxanthine + NAD+ + H2O <=> Xanthine + NADH + H+ (R01768, EC 1.17.1.4). Catalysed by xanthine dehydrogenase YagR molybdenum-binding subunit: OIE67_25255, OIE67_30250, OIE67_52310; xanthine dehydrogenase YagS FAD-binding subunit: OIE67_25260, OIE67_30245, OIE67_52305; xanthine dehydrogenase YagT iron-sulfur-binding subunit: OIE67_25265, OIE67_30240, OIE67_52300.
Step 7: Xanthine => Urate. Xanthine + NAD+ + H2O <=> Urate + NADH + H+ (R02103, EC 1.17.1.4). Catalysed by xanthine dehydrogenase YagR molybdenum-binding subunit: OIE67_25255, OIE67_30250, OIE67_52310; xanthine dehydrogenase YagS FAD-binding subunit: OIE67_25260, OIE67_30245, OIE67_52305; xanthine dehydrogenase YagT iron-sulfur-binding subunit: OIE67_25265, OIE67_30240, OIE67_52300.

Reaction sequence 6:
Step 1: IMP => N6-(1,2-Dicarboxyethyl)-AMP. GTP + IMP + L-Aspartate <=> GDP + Orthophosphate + N6-(1,2-Dicarboxyethyl)-AMP (R01135, EC 6.3.4.4). Catalysed by adenylosuccinate synthase: OIE67_49020.
Step 2: N6-(1,2-Dicarboxyethyl)-AMP => AMP. N6-(1,2-Dicarboxyethyl)-AMP <=> Fumarate + AMP (R01083, EC 4.3.2.2). Catalysed by adenylosuccinate lyase: purB (OIE67_18955).
Step 3: AMP <=> ADP. ATP + AMP <=> 2 ADP (R00127, EC 2.7.4.3). Catalysed by adenylate kinase: OIE67_34075, OIE67_42165.
Step 4: ADP <=> ATP. ATP + NDP <=> ADP + Nucleoside triphosphate (R00331, EC 2.7.4.6). Catalysed by nucleoside-diphosphate kinase: ndk.

Reaction sequence 7 (genes listed for only part of it):
Step 1: GMP => Guanosine. GMP + H2O <=> Guanosine + Orthophosphate (R01227, EC 3.1.3.5). Catalysed by 5'-nucleotidase: OIE67_43495; 5'-nucleotidase: OIE67_26505.
Step 2: Guanosine <=> Guanine. Guanosine + Orthophosphate <=> Guanine + alpha-D-Ribose 1-phosphate (R02147, EC 2.4.2.1). Catalysed by purine-nucleoside phosphorylase: OIE67_41265; purine-nucleoside/S-methyl-5'-thioadenosine phosphorylase / adenosine deaminase: pgeF.
Step 3: Guanine => Xanthine. Reaction R01676. No gene is listed for this step.
Step 4: Xanthine => Urate. Reaction R02103 (OIE67_25255, OIE67_30250, OIE67_52310, OIE67_25260, OIE67_30245, OIE67_52305, OIE67_25265, OIE67_30240, OIE67_52300), as in step 7 of reaction sequence 5.

Further reactions:
* Adenine <=> AMP. AMP + Diphosphate <=> Adenine + 5-Phospho-alpha-D-ribose 1-diphosphate (R00190, EC 2.4.2.7). Catalysed by adenine phosphoribosyltransferase: OIE67_11725.
* Adenine => Hypoxanthine. Adenine + H2O <=> Hypoxanthine + Ammonia (R01244, EC 3.5.4.2). Catalysed by adenine deaminase: OIE67_01055, OIE67_35725.
* Hypoxanthine => IMP. IMP + Diphosphate <=> Hypoxanthine + 5-Phospho-alpha-D-ribose 1-diphosphate (R01132, EC 2.4.2.8). Catalysed by hypoxanthine phosphoribosyltransferase: hpt (OIE67_46145).
* GMP => IMP. IMP + Ammonia + NADP+ <=> GMP + NADPH + H+ (R01134, EC 1.7.1.7). Catalysed by GMP reductase: OIE67_06215.
* dGTP => Deoxyguanosine. dGTP + H2O <=> Deoxyguanosine + Triphosphate (R01856, EC 3.1.5.1). Catalysed by dGTPase: OIE67_34320.
* dGMP => Deoxyguanosine. dGMP + H2O <=> Deoxyguanosine + Orthophosphate (R01968, EC 3.1.3.5). Catalysed by 5'-nucleotidase: OIE67_43495; 5'-nucleotidase: OIE67_26505.
* Deoxyguanosine <=> Guanine. Deoxyguanosine + Orthophosphate <=> Guanine + 2-Deoxy-D-ribose 1-phosphate (R01969, EC 2.4.2.1). Catalysed by purine-nucleoside phosphorylase: OIE67_41265.
* Guanine => GMP. GMP + Diphosphate <=> Guanine + 5-Phospho-alpha-D-ribose 1-diphosphate (R01229, EC 2.4.2.8). Catalysed by hypoxanthine phosphoribosyltransferase: hpt.
* dGMP <=> dGDP. ATP + dGMP <=> ADP + dGDP (R02090, EC 2.7.4.8). Catalysed by guanylate kinase: gmk, OIE67_53315.
* Uracil => UMP. UMP + Diphosphate <=> Uracil + 5-Phospho-alpha-D-ribose 1-diphosphate (R00966, EC 2.4.2.9). Catalysed by uracil phosphoribosyltransferase: upp (OIE67_47360); pyrimidine operon attenuation protein / uracil phosphoribosyltransferase: pyrR (OIE67_28485).
* UMP => Uridine. UMP + H2O <=> Uridine + Orthophosphate (R00963, EC 3.1.3.5). Catalysed by 5'-nucleotidase: OIE67_43495; 5'-nucleotidase: OIE67_26505.
* Uridine => Uracil. Uridine + H2O <=> Uracil + D-Ribose (R01080, EC 3.2.2.3). Catalysed by inosine/uridine nucleosidase: OIE67_52105.
* CMP => Cytidine. CMP + H2O <=> Cytidine + Orthophosphate (R00511, EC 3.1.3.5). Catalysed by 5'-nucleotidase: OIE67_43495; 5'-nucleotidase: OIE67_26505.
* CMP <=> CDP. ATP + CMP <=> ADP + CDP (R00512, EC 2.7.4.25). Catalysed by CMP/dCMP kinase: cmk (OIE67_27485).
* Cytidine => Uridine. Cytidine + H2O <=> Uridine + Ammonia (R01878, EC 3.5.4.5). Catalysed by cytidine deaminase: OIE67_41340.
* dUMP => dUDP. ATP + dUMP <=> ADP + dUDP (R02098, EC 2.7.4.9). Catalysed by dTMP kinase: tmk.
* dUMP => Deoxyuridine. dUMP + H2O <=> Deoxyuridine + Orthophosphate (R02102, EC 3.1.3.5). Catalysed by 5'-nucleotidase: OIE67_43495; 5'-nucleotidase: OIE67_26505.
* Deoxyuridine => dUMP. ATP + Deoxyuridine <=> ADP + dUMP (R02099, EC 2.7.1.21). Catalysed by thymidine kinase: OIE67_08355.
* dCMP => Deoxycytidine. dCMP + H2O <=> Deoxycytidine + Orthophosphate (R01664, EC 3.1.3.5). Catalysed by 5'-nucleotidase: OIE67_43495; 5'-nucleotidase: OIE67_26505.
* dCMP <=> dCDP. ATP + dCMP <=> ADP + dCDP (R01665, EC 2.7.4.25). Catalysed by CMP/dCMP kinase: cmk.
* Deoxycytidine => Deoxyuridine. Deoxycytidine + H2O <=> Deoxyuridine + Ammonia (R02485, EC 3.5.4.5). Catalysed by cytidine deaminase: OIE67_41340.
* dCTP => dUTP. dCTP + H2O <=> dUTP + Ammonia (R02325, EC 3.5.4.13). Catalysed by dCTP deaminase: dcd (OIE67_43475).
* dTMP => Thymidine. dTMP + H2O <=> Thymidine + Orthophosphate (R01569, EC 3.1.3.5). Catalysed by 5'-nucleotidase: OIE67_43495; 5'-nucleotidase: OIE67_26505.
* Thymidine => dTMP. ATP + Thymidine <=> ADP + dTMP (R01567, EC 2.7.1.21). Catalysed by thymidine kinase: OIE67_08355.
* Thymidine <=> Thymine. Thymidine + Orthophosphate <=> Thymine + 2-Deoxy-D-ribose 1-phosphate (R01570, EC 2.4.2.4). Catalysed by thymidine phosphorylase: OIE67_41335.
* dTTP => dTMP. dTTP + H2O <=> dTMP + Diphosphate (R11323, EC 3.6.1.-). Catalysed by nucleoside triphosphate pyrophosphatase: OIE67_06145.
* Inosine => Hypoxanthine. Inosine + H2O <=> Hypoxanthine + D-Ribose (R01770, EC 3.2.2.2). Catalysed by inosine/uridine nucleosidase: OIE67_52105.
* Adenosine <=> AMP. ATP + Adenosine <=> ADP + AMP (R00185, EC 2.7.1.20). Catalysed by adenosine kinase: OIE67_15640, OIE67_29040.
* Adenosine <=> Adenine. Adenosine + Orthophosphate <=> Adenine + alpha-D-Ribose 1-phosphate (R01561, EC 2.4.2.1). Catalysed by purine-nucleoside phosphorylase: OIE67_41265; purine-nucleoside/S-methyl-5'-thioadenosine phosphorylase / adenosine deaminase: pgeF.
* Xanthine => Xanthosine 5'-phosphate. Xanthosine 5'-phosphate + Diphosphate <=> Xanthine + 5-Phospho-alpha-D-ribose 1-diphosphate (R02142, EC 2.4.2.8). Catalysed by hypoxanthine phosphoribosyltransferase: hpt.
* Xanthosine 5'-phosphate => Xanthosine. Xanthosine 5'-phosphate + H2O <=> Xanthosine + Orthophosphate (R02719, EC 3.1.3.5). Catalysed by 5'-nucleotidase: OIE67_43495; 5'-nucleotidase: OIE67_26505.
* Xanthosine <=> Xanthine. Xanthosine + Orthophosphate <=> Xanthine + alpha-D-Ribose 1-phosphate (R02297, EC 2.4.2.1). Catalysed by purine-nucleoside phosphorylase: OIE67_41265.
* UTP => UMP. UTP + H2O <=> UMP + Diphosphate (R00662, EC 3.6.1.-). Catalysed by nucleoside triphosphate pyrophosphatase: OIE67_06145.
* CTP => CMP. CTP + H2O <=> CMP + Diphosphate (R00515, EC 3.6.1.-). Catalysed by nucleoside triphosphate pyrophosphatase: OIE67_06145.
* XTP => Xanthosine 5'-phosphate. XTP + H2O <=> Xanthosine 5'-phosphate + Diphosphate (R02720, EC 3.6.1.66). Catalysed by XTP/dITP diphosphohydrolase: rdgB (OIE67_37530).
* dIDP <=> dITP. ATP + dIDP <=> ADP + dITP (R03530, EC 2.7.4.6). Catalysed by nucleoside-diphosphate kinase: ndk.
* dITP => 2'-Deoxyinosine 5'-phosphate. dITP + H2O <=> 2'-Deoxyinosine 5'-phosphate + Diphosphate (R03531, EC 3.6.1.66). Catalysed by XTP/dITP diphosphohydrolase: rdgB.
* 2'-Deoxyinosine 5'-phosphate => Deoxyinosine. 2'-Deoxyinosine 5'-phosphate + H2O <=> Deoxyinosine + Orthophosphate (R12958, EC 3.1.3.5). Catalysed by 5'-nucleotidase: OIE67_43495; 5'-nucleotidase: OIE67_26505.
* Deoxyinosine <=> Hypoxanthine. Deoxyinosine + Orthophosphate <=> Hypoxanthine + 2-Deoxy-D-ribose 1-phosphate (R02748, EC 2.4.2.1). Catalysed by purine-nucleoside phosphorylase: OIE67_41265.
* IDP <=> ITP. ATP + IDP <=> ADP + ITP (R00722, EC 2.7.4.6). Catalysed by nucleoside-diphosphate kinase: ndk.
* dAMP <=> dADP. ATP + dAMP <=> ADP + dADP (R01547, EC 2.7.4.3). Catalysed by adenylate kinase: OIE67_34075, OIE67_42165.
* dAMP => Deoxyadenosine. dAMP + H2O <=> Deoxyadenosine + Orthophosphate (R02088, EC 3.1.3.5). Catalysed by 5'-nucleotidase: OIE67_43495; 5'-nucleotidase: OIE67_26505.
* Deoxyadenosine => Deoxyinosine. Deoxyadenosine + H2O <=> Deoxyinosine + Ammonia (R02556, EC 3.5.4.4). Catalysed by adenosine deaminase: add, OIE67_41310, OIE67_42400.
* Deoxyadenosine <=> Adenine. Deoxyadenosine + Orthophosphate <=> Adenine + 2-Deoxy-D-ribose 1-phosphate (R02557, EC 2.4.2.1). Catalysed by purine-nucleoside phosphorylase: OIE67_41265.

Name of this pathway: Nucleotide metabolism - Nonomuraea fuscirosea
KEGG pathway nfs01232
Class: Pathway map

Modules complete in this genome:
* Adenine ribonucleotide biosynthesis, IMP => ADP,ATP (M00049)
* Guanine ribonucleotide biosynthesis, IMP => GDP,GTP (M00050)
* Pyrimidine ribonucleotide biosynthesis, UMP => UDP/UTP,CDP/CTP (M00052)
* Deoxyribonucleotide biosynthesis, ADP/GDP/CDP/UDP => dATP/dGTP/dCTP/dUTP (M00053)
* Pyrimidine deoxyribonucleotide biosynthesis, UDP => dTTP (M00938)
* Adenine ribonucleotide degradation, AMP => Urate (M00958)
